Biosynthesis of secondary metabolites - Sporolactobacillus terrae (part 1 of 2)
KEGG pathway stea01110
Organism: Sporolactobacillus terrae (Prokaryotes > Bacteria > Bacilli > Sporolactobacillus)
Projected from a reference pathway through KEGG orthologs, so not all of it need apply to this organism.
Class: Pathway map

Valine/isoleucine biosynthesis, pyruvate => valine / 2-oxobutanoate => isoleucine (module M00019, complete in this genome)
(1) Pyruvate <=> (S)-2-Acetolactate. (S)-2-Acetolactate + CO2 <=> 2 Pyruvate (R00226, EC 2.2.1.6). Catalysed by acetolactate synthase I/II/III large subunit: C0679_05115, ilvB (C0679_12390); acetolactate synthase II small subunit: C0679_12385.
(2) (S)-2-Acetolactate <=> 3-Hydroxy-3-methyl-2-oxobutanoic acid (R05071, EC 1.1.1.86). Catalysed by ketol-acid reductoisomerase: C0679_12380.
(3) 3-Hydroxy-3-methyl-2-oxobutanoic acid <=> (R)-2,3-Dihydroxy-3-methylbutanoate. (R)-2,3-Dihydroxy-3-methylbutanoate + NADP+ <=> 3-Hydroxy-3-methyl-2-oxobutanoic acid + NADPH + H+ (R04440, EC 1.1.1.86). Catalysed by ketol-acid reductoisomerase: C0679_12380.
* Alternative to steps 2-3: (S)-2-Acetolactate => (R)-2,3-Dihydroxy-3-methylbutanoate. (R)-2,3-Dihydroxy-3-methylbutanoate + NADP+ <=> (S)-2-Acetolactate + NADPH + H+ (R04439, EC 1.1.1.86). Catalysed by ketol-acid reductoisomerase: C0679_12380.
(4) (R)-2,3-Dihydroxy-3-methylbutanoate <=> 3-Methyl-2-oxobutanoic acid. (R)-2,3-Dihydroxy-3-methylbutanoate <=> 3-Methyl-2-oxobutanoic acid + H2O (R04441, EC 4.2.1.9). Catalysed by dihydroxy-acid dehydratase: ilvD (C0679_03930), ilvD (C0679_14405).
(5) 3-Methyl-2-oxobutanoic acid <=> L-Valine. L-Valine + 2-Oxoglutarate <=> 3-Methyl-2-oxobutanoic acid + L-Glutamate (R01214, EC 2.6.1.42). Catalysed by branched-chain amino acid aminotransferase: C0679_08100, C0679_14600.
(6) New starting compound: 2-Oxobutanoate <=> (S)-2-Aceto-2-hydroxybutanoate. Pyruvate + 2-Oxobutanoate <=> (S)-2-Aceto-2-hydroxybutanoate + CO2 (R08648, EC 2.2.1.6). Catalysed by acetolactate synthase I/II/III large subunit: C0679_05115, ilvB; acetolactate synthase II small subunit: C0679_12385.
(7) (S)-2-Aceto-2-hydroxybutanoate <=> (R)-3-Hydroxy-3-methyl-2-oxopentanoate (R05069, EC 1.1.1.86). Catalysed by ketol-acid reductoisomerase: C0679_12380.
(8) (R)-3-Hydroxy-3-methyl-2-oxopentanoate <=> (R)-2,3-Dihydroxy-3-methylpentanoate. (R)-2,3-Dihydroxy-3-methylpentanoate + NADP+ <=> (R)-3-Hydroxy-3-methyl-2-oxopentanoate + NADPH + H+ (R05068, EC 1.1.1.86). Catalysed by ketol-acid reductoisomerase: C0679_12380.
(9) (R)-2,3-Dihydroxy-3-methylpentanoate <=> (S)-3-Methyl-2-oxopentanoic acid. (R)-2,3-Dihydroxy-3-methylpentanoate <=> (S)-3-Methyl-2-oxopentanoic acid + H2O (R05070, EC 4.2.1.9). Catalysed by dihydroxy-acid dehydratase: ilvD.
(10) (S)-3-Methyl-2-oxopentanoic acid <=> L-Isoleucine. L-Isoleucine + 2-Oxoglutarate <=> (S)-3-Methyl-2-oxopentanoic acid + L-Glutamate (R02199, EC 2.6.1.42). Catalysed by branched-chain amino acid aminotransferase: C0679_08100, C0679_14600.

Histidine biosynthesis, PRPP => histidine (module M00026, complete in this genome)
(1) 5-Phospho-alpha-D-ribose 1-diphosphate <=> 1-(5-Phospho-D-ribosyl)-ATP. 1-(5-Phospho-D-ribosyl)-ATP + Diphosphate <=> ATP + 5-Phospho-alpha-D-ribose 1-diphosphate (R01071, EC 2.4.2.17). Catalysed by ATP phosphoribosyltransferase: C0679_10550; ATP phosphoribosyltransferase regulatory subunit: C0679_10555.
(2) 1-(5-Phospho-D-ribosyl)-ATP <=> Phosphoribosyl-AMP. 1-(5-Phospho-D-ribosyl)-ATP + H2O <=> Phosphoribosyl-AMP + Diphosphate (R04035, EC 3.6.1.31). Catalysed by phosphoribosyl-AMP cyclohydrolase / phosphoribosyl-ATP pyrophosphohydrolase: C0679_10520.
(3) Phosphoribosyl-AMP <=> 5-(5-Phospho-D-ribosylaminoformimino)-1-(5-phosphoribosyl)-imidazole-4-carboxamide. Phosphoribosyl-AMP + H2O <=> 5-(5-Phospho-D-ribosylaminoformimino)-1-(5-phosphoribosyl)-imidazole-4-carboxamide (R04037, EC 3.5.4.19). Catalysed by phosphoribosyl-AMP cyclohydrolase / phosphoribosyl-ATP pyrophosphohydrolase: C0679_10520.
(4) 5-(5-Phospho-D-ribosylaminoformimino)-1-(5-phosphoribosyl)-imidazole-4-carboxamide <=> N-(5'-Phospho-D-1'-ribulosylformimino)-5-amino-1-(5''-phospho-D-ribosyl)-4-imidazolecarboxamide (R04640, EC 5.3.1.16). Catalysed by phosphoribosylformimino-5-aminoimidazole carboxamide ribotide isomerase: hisA (C0679_10530).
(5) N-(5'-Phospho-D-1'-ribulosylformimino)-5-amino-1-(5''-phospho-D-ribosyl)-4-imidazolecarboxamide <=> D-erythro-1-(Imidazol-4-yl)glycerol 3-phosphate. N-(5'-Phospho-D-1'-ribulosylformimino)-5-amino-1-(5''-phospho-D-ribosyl)-4-imidazolecarboxamide + L-Glutamine <=> D-erythro-1-(Imidazol-4-yl)glycerol 3-phosphate + 1-(5'-Phosphoribosyl)-5-amino-4-imidazolecarboxamide + L-Glutamate (R04558, EC 4.3.2.10). Catalysed by imidazole glycerol-phosphate synthase subunit HisF: C0679_10525; imidazole glycerol-phosphate synthase subunit HisH: hisH (C0679_10535).
(6) D-erythro-1-(Imidazol-4-yl)glycerol 3-phosphate <=> 3-(Imidazol-4-yl)-2-oxopropyl phosphate. D-erythro-1-(Imidazol-4-yl)glycerol 3-phosphate <=> 3-(Imidazol-4-yl)-2-oxopropyl phosphate + H2O (R03457, EC 4.2.1.19). Catalysed by imidazoleglycerol-phosphate dehydratase: C0679_10540.
(7) 3-(Imidazol-4-yl)-2-oxopropyl phosphate <=> L-Histidinol phosphate. L-Histidinol phosphate + 2-Oxoglutarate <=> 3-(Imidazol-4-yl)-2-oxopropyl phosphate + L-Glutamate (R03243, EC 2.6.1.9). Catalysed by histidinol-phosphate aminotransferase: hisC (C0679_05170), C0679_11360.
(8) L-Histidinol phosphate <=> L-Histidinol. L-Histidinol phosphate + H2O <=> L-Histidinol + Orthophosphate (R03013, EC 3.1.3.15). Catalysed by histidinol-phosphatase (PHP family): C0679_14400.
(9) L-Histidinol <=> L-Histidinal. L-Histidinol + NAD+ <=> L-Histidinal + NADH + H+ (R03012, EC 1.1.1.23). Catalysed by histidinol dehydrogenase: hisD (C0679_10545).
(10) L-Histidinal <=> L-Histidine. L-Histidinal + H2O + NAD+ <=> L-Histidine + NADH + H+ (R01163, EC 1.1.1.23). Catalysed by histidinol dehydrogenase: hisD.

C5 isoprenoid biosynthesis, non-mevalonate pathway (module M00096, complete in this genome)
(1) D-Glyceraldehyde 3-phosphate + Pyruvate <=> 1-Deoxy-D-xylulose 5-phosphate. Pyruvate + D-Glyceraldehyde 3-phosphate <=> 1-Deoxy-D-xylulose 5-phosphate + CO2 (R05636, EC 2.2.1.7). Catalysed by 1-deoxy-D-xylulose-5-phosphate synthase: C0679_08810.
(2) 1-Deoxy-D-xylulose 5-phosphate <=> 2-C-Methyl-D-erythritol 4-phosphate. 2-C-Methyl-D-erythritol 4-phosphate + NADP+ <=> 1-Deoxy-D-xylulose 5-phosphate + NADPH + H+ (R05688, EC 1.1.1.267). Catalysed by 1-deoxy-D-xylulose-5-phosphate reductoisomerase: C0679_06885.
(3) 2-C-Methyl-D-erythritol 4-phosphate <=> 4-(Cytidine 5'-diphospho)-2-C-methyl-D-erythritol. 2-C-Methyl-D-erythritol 4-phosphate + CTP <=> 4-(Cytidine 5'-diphospho)-2-C-methyl-D-erythritol + Diphosphate (R05633, EC 2.7.7.60). Catalysed by 2-C-methyl-D-erythritol 4-phosphate cytidylyltransferase: C0679_00535.
(4) 4-(Cytidine 5'-diphospho)-2-C-methyl-D-erythritol <=> 2-Phospho-4-(cytidine 5'-diphospho)-2-C-methyl-D-erythritol. 4-(Cytidine 5'-diphospho)-2-C-methyl-D-erythritol + ATP <=> 2-Phospho-4-(cytidine 5'-diphospho)-2-C-methyl-D-erythritol + ADP (R05634, EC 2.7.1.148). Catalysed by 4-diphosphocytidyl-2-C-methyl-D-erythritol kinase: C0679_00310.
(5) 2-Phospho-4-(cytidine 5'-diphospho)-2-C-methyl-D-erythritol <=> 2-C-Methyl-D-erythritol 2,4-cyclodiphosphate. 2-Phospho-4-(cytidine 5'-diphospho)-2-C-methyl-D-erythritol <=> 2-C-Methyl-D-erythritol 2,4-cyclodiphosphate + CMP (R05637, EC 4.6.1.12). Catalysed by 2-C-methyl-D-erythritol 2,4-cyclodiphosphate synthase: C0679_00540.
(6) 2-C-Methyl-D-erythritol 2,4-cyclodiphosphate <=> 1-Hydroxy-2-methyl-2-butenyl 4-diphosphate. 2-C-Methyl-D-erythritol 2,4-cyclodiphosphate + 2 Reduced ferredoxin <=> 1-Hydroxy-2-methyl-2-butenyl 4-diphosphate + H2O + 2 Oxidized ferredoxin (R08689, EC 1.17.7.1). Catalysed by (E)-4-hydroxy-3-methylbut-2-enyl-diphosphate synthase: C0679_09315. Alternatively: 1-Hydroxy-2-methyl-2-butenyl 4-diphosphate + H2O + Oxidized flavodoxin <=> 2-C-Methyl-D-erythritol 2,4-cyclodiphosphate + Reduced flavodoxin (R10859, EC 1.17.7.3). Catalysed by (E)-4-hydroxy-3-methylbut-2-enyl-diphosphate synthase: C0679_09315.
(7) 1-Hydroxy-2-methyl-2-butenyl 4-diphosphate <=> Isopentenyl diphosphate. 1-Hydroxy-2-methyl-2-butenyl 4-diphosphate + 2 Reduced ferredoxin + 2 H+ <=> Isopentenyl diphosphate + 2 Oxidized ferredoxin + H2O (R05884, EC 1.17.7.4). Catalysed by 4-hydroxy-3-methylbut-2-en-1-yl diphosphate reductase: C0679_09355.
(8) Isopentenyl diphosphate <=> Dimethylallyl diphosphate (R01123, EC 5.3.3.2). Catalysed by isopentenyl-diphosphate Delta-isomerase: C0679_13260.

Riboflavin biosynthesis, plants and bacteria, GTP => riboflavin/FMN/FAD (module M00125, complete in this genome)
(1) GTP <=> 2,5-Diamino-6-(5-phospho-D-ribosylamino)pyrimidin-4(3H)-one. GTP + 4 H2O <=> Formate + 2,5-Diamino-6-(5-phospho-D-ribosylamino)pyrimidin-4(3H)-one + 2 Orthophosphate (R00425, EC 3.5.4.25). Catalysed by 3,4-dihydroxy 2-butanone 4-phosphate synthase / GTP cyclohydrolase II: C0679_13360.
(2) 2,5-Diamino-6-(5-phospho-D-ribosylamino)pyrimidin-4(3H)-one <=> 5-Amino-6-(5'-phosphoribosylamino)uracil. 2,5-Diamino-6-(5-phospho-D-ribosylamino)pyrimidin-4(3H)-one + H2O <=> 5-Amino-6-(5'-phosphoribosylamino)uracil + Ammonia (R03459, EC 3.5.4.26). Catalysed by diaminohydroxyphosphoribosylaminopyrimidine deaminase / 5-amino-6-(5-phosphoribosylamino)uracil reductase: ribD (C0679_13370).
(3) 5-Amino-6-(5'-phosphoribosylamino)uracil <=> 5-Amino-6-(5'-phospho-D-ribitylamino)uracil. 5-Amino-6-(5'-phospho-D-ribitylamino)uracil + NADP+ <=> 5-Amino-6-(5'-phosphoribosylamino)uracil + NADPH + H+ (R03458, EC 1.1.1.193). Catalysed by diaminohydroxyphosphoribosylaminopyrimidine deaminase / 5-amino-6-(5-phosphoribosylamino)uracil reductase: ribD.
(4) 5-Amino-6-(5'-phospho-D-ribitylamino)uracil <=> 5-Amino-6-(1-D-ribitylamino)uracil. Reaction R07280. No gene is listed for this step.
(5) New starting compound: D-Ribulose 5-phosphate <=> L-3,4-Dihydroxybutan-2-one 4-phosphate. D-Ribulose 5-phosphate <=> L-3,4-Dihydroxybutan-2-one 4-phosphate + Formate (R07281, EC 4.1.99.12). Catalysed by 3,4-dihydroxy 2-butanone 4-phosphate synthase / GTP cyclohydrolase II: C0679_13360.
(6) 5-Amino-6-(1-D-ribitylamino)uracil + L-3,4-Dihydroxybutan-2-one 4-phosphate <=> 6,7-Dimethyl-8-(D-ribityl)lumazine. 5-Amino-6-(1-D-ribitylamino)uracil + L-3,4-Dihydroxybutan-2-one 4-phosphate <=> 6,7-Dimethyl-8-(D-ribityl)lumazine + 2 H2O + Orthophosphate (R04457, EC 2.5.1.78). Catalysed by 6,7-dimethyl-8-ribityllumazine synthase: C0679_13355.
(7) 6,7-Dimethyl-8-(D-ribityl)lumazine <=> Riboflavin. 2 6,7-Dimethyl-8-(D-ribityl)lumazine <=> Riboflavin + 5-Amino-6-(1-D-ribitylamino)uracil (R00066, EC 2.5.1.9). Catalysed by riboflavin synthase: C0679_13365.
(8) Riboflavin <=> FMN. ATP + Riboflavin <=> ADP + FMN (R00549, EC 2.7.1.26). Catalysed by riboflavin kinase / FMN adenylyltransferase: C0679_06945.
(9) FMN <=> FAD. ATP + FMN <=> Diphosphate + FAD (R00161, EC 2.7.7.2). Catalysed by riboflavin kinase / FMN adenylyltransferase: C0679_06945.

Siroheme biosynthesis, glutamyl-tRNA => siroheme (module M00846, complete in this genome)
(1) L-Glutamyl-tRNA(Glu) <=> (S)-4-Amino-5-oxopentanoate. L-Glutamyl-tRNA(Glu) + NADPH + H+ <=> (S)-4-Amino-5-oxopentanoate + tRNA(Glu) + NADP+ (R04109, EC 1.2.1.70). Catalysed by glutamyl-tRNA reductase: C0679_04990.
(2) (S)-4-Amino-5-oxopentanoate <=> 5-Aminolevulinate. 5-Aminolevulinate <=> (S)-4-Amino-5-oxopentanoate (R02272, EC 5.4.3.8). Catalysed by glutamate-1-semialdehyde 2,1-aminomutase: C0679_02915, hemL (C0679_10030), C0679_11755.
(3) 5-Aminolevulinate <=> Porphobilinogen. 2 5-Aminolevulinate <=> Porphobilinogen + 2 H2O (R00036, EC 4.2.1.24). Catalysed by porphobilinogen synthase: C0679_05005.
(4) Porphobilinogen <=> Hydroxymethylbilane. 4 Porphobilinogen + H2O <=> Hydroxymethylbilane + 4 Ammonia (R00084, EC 2.5.1.61). Catalysed by hydroxymethylbilane synthase: C0679_04995.
(5) Hydroxymethylbilane <=> Uroporphyrinogen III. Hydroxymethylbilane <=> Uroporphyrinogen III + H2O (R03165, EC 4.2.1.75). Catalysed by uroporphyrinogen-III synthase: C0679_05000.
(6) Uroporphyrinogen III <=> Precorrin 2. 2 S-Adenosyl-L-methionine + Uroporphyrinogen III <=> 2 S-Adenosyl-L-homocysteine + Precorrin 2 (R03194, EC 2.1.1.107). Catalysed by uroporphyrin-III C-methyltransferase: cobA (C0679_12470).
(7) Precorrin 2 <=> Sirohydrochlorin. Precorrin 2 + NAD+ <=> Sirohydrochlorin + NADH + H+ (R03947, EC 1.3.1.76). Catalysed by precorrin-2 dehydrogenase: C0679_12460.
(8) Sirohydrochlorin <=> Siroheme. Siroheme + 2 H+ <=> Fe2+ + Sirohydrochlorin (R02864, EC 4.99.1.4). Catalysed by sirohydrochlorin ferrochelatase: C0679_12465.

Tryptophan biosynthesis, chorismate => tryptophan (module M00023, complete in this genome)
(1) Chorismate <=> Anthranilate. Chorismate + Ammonia <=> Anthranilate + Pyruvate + H2O (R00985, EC 4.1.3.27). Catalysed by anthranilate synthase: C0679_12535. Alternatively: Chorismate + L-Glutamine <=> Anthranilate + Pyruvate + L-Glutamate (R00986, EC 4.1.3.27). Catalysed by anthranilate synthase: C0679_12535.
(2) Anthranilate <=> N-(5-Phospho-D-ribosyl)anthranilate. N-(5-Phospho-D-ribosyl)anthranilate + Diphosphate <=> Anthranilate + 5-Phospho-alpha-D-ribose 1-diphosphate (R01073, EC 2.4.2.18). Catalysed by anthranilate phosphoribosyltransferase: trpD (C0679_08195).
(3) N-(5-Phospho-D-ribosyl)anthranilate <=> 1-(2-Carboxyphenylamino)-1-deoxy-D-ribulose 5-phosphate (R03509, EC 5.3.1.24). Catalysed by phosphoribosylanthranilate isomerase: C0679_08185.
(4) 1-(2-Carboxyphenylamino)-1-deoxy-D-ribulose 5-phosphate <=> Indoleglycerol phosphate. 1-(2-Carboxyphenylamino)-1-deoxy-D-ribulose 5-phosphate <=> Indoleglycerol phosphate + CO2 + H2O (R03508, EC 4.1.1.48). Catalysed by indole-3-glycerol phosphate synthase: C0679_08190.
(5) Indoleglycerol phosphate <=> L-Tryptophan. L-Serine + Indoleglycerol phosphate <=> L-Tryptophan + D-Glyceraldehyde 3-phosphate + H2O (R02722, EC 4.2.1.20). Catalysed by tryptophan synthase alpha chain: C0679_08175; tryptophan synthase beta chain: trpB (C0679_01990), trpB (C0679_08180).

Threonine biosynthesis, aspartate => homoserine => threonine (module M00018, complete in this genome)
(1) L-Aspartate <=> 4-Phospho-L-aspartate. ATP + L-Aspartate <=> ADP + 4-Phospho-L-aspartate (R00480, EC 2.7.2.4). Catalysed by aspartate kinase: C0679_01465, C0679_06980, C0679_10270.
(2) 4-Phospho-L-aspartate <=> L-Aspartate 4-semialdehyde. L-Aspartate 4-semialdehyde + Orthophosphate + NADP+ <=> 4-Phospho-L-aspartate + NADPH + H+ (R02291, EC 1.2.1.11). Catalysed by aspartate-semialdehyde dehydrogenase: C0679_06975.
(3) L-Aspartate 4-semialdehyde <=> L-Homoserine. L-Homoserine + NAD+ <=> L-Aspartate 4-semialdehyde + NADH + H+ (R01773, EC 1.1.1.3). Catalysed by homoserine dehydrogenase: C0679_05190. Alternatively: L-Homoserine + NADP+ <=> L-Aspartate 4-semialdehyde + NADPH + H+ (R01775, EC 1.1.1.3). Catalysed by homoserine dehydrogenase: C0679_05190.
(4) L-Homoserine <=> O-Phospho-L-homoserine. ATP + L-Homoserine <=> ADP + O-Phospho-L-homoserine (R01771, EC 2.7.1.39). Catalysed by homoserine kinase: C0679_05180.
(5) O-Phospho-L-homoserine <=> L-Threonine. O-Phospho-L-homoserine + H2O <=> L-Threonine + Orthophosphate (R01466, EC 4.2.3.1). Catalysed by threonine synthase: C0679_05185.

Leucine biosynthesis, 2-oxoisovalerate => 2-oxoisocaproate (module M00432, complete in this genome)
(1) 3-Methyl-2-oxobutanoic acid + Acetyl-CoA <=> alpha-Isopropylmalate. alpha-Isopropylmalate + CoA <=> Acetyl-CoA + 3-Methyl-2-oxobutanoic acid + H2O (R01213, EC 2.3.3.13). Catalysed by 2-isopropylmalate synthase: C0679_09110.
(2) alpha-Isopropylmalate <=> (2R,3S)-3-Isopropylmalate. alpha-Isopropylmalate <=> 2-Isopropylmaleate + H2O (R03968, EC 4.2.1.33). Catalysed by 3-isopropylmalate/(R)-2-methylmalate dehydratase large subunit: leuC (C0679_09120); 3-isopropylmalate/(R)-2-methylmalate dehydratase small subunit: leuD (C0679_09125). Then: (2R,3S)-3-Isopropylmalate <=> 2-Isopropylmaleate + H2O (R04001, EC 4.2.1.33). Catalysed by 3-isopropylmalate/(R)-2-methylmalate dehydratase large subunit: leuC; 3-isopropylmalate/(R)-2-methylmalate dehydratase small subunit: leuD.
(3) (2R,3S)-3-Isopropylmalate => 4-Methyl-2-oxopentanoate. (2R,3S)-3-Isopropylmalate + NAD+ <=> (2S)-2-Isopropyl-3-oxosuccinate + NADH + H+ (R04426, EC 1.1.1.85). Catalysed by 3-isopropylmalate dehydrogenase: leuB (C0679_09115). Then: 4-Methyl-2-oxopentanoate + CO2 <=> (2S)-2-Isopropyl-3-oxosuccinate (R01652). Non-enzymatic.

C10-C20 isoprenoid biosynthesis, bacteria (module M00364, complete in this genome)
(1) Dimethylallyl diphosphate + Isopentenyl diphosphate <=> Geranyl diphosphate. Dimethylallyl diphosphate + Isopentenyl diphosphate <=> Diphosphate + Geranyl diphosphate (R01658, EC 2.5.1.1). Catalysed by geranylgeranyl diphosphate synthase, type II: C0679_08825.
(2) Geranyl diphosphate + Isopentenyl diphosphate <=> trans,trans-Farnesyl diphosphate. Geranyl diphosphate + Isopentenyl diphosphate <=> Diphosphate + trans,trans-Farnesyl diphosphate (R02003, EC 2.5.1.10). Catalysed by geranylgeranyl diphosphate synthase, type II: C0679_08825.
(3) trans,trans-Farnesyl diphosphate + Isopentenyl diphosphate <=> Geranylgeranyl diphosphate. trans,trans-Farnesyl diphosphate + Isopentenyl diphosphate <=> Diphosphate + Geranylgeranyl diphosphate (R02061, EC 2.5.1.29). Catalysed by geranylgeranyl diphosphate synthase, type II: C0679_08825.

Cysteine biosynthesis, serine => cysteine (module M00021, complete in this genome)
(1) L-Serine <=> O-Acetyl-L-serine. L-Serine + Acetyl-CoA <=> O-Acetyl-L-serine + CoA (R00586, EC 2.3.1.30). Catalysed by serine O-acetyltransferase: cysE (C0679_00555), C0679_01445.
(2) O-Acetyl-L-serine + Hydrogen sulfide <=> L-Cysteine. O-Acetyl-L-serine + Hydrogen sulfide <=> L-Cysteine + Acetate (R00897, EC 2.5.1.47). Catalysed by cysteine synthase: cysK (C0679_00430), cysK (C0679_10665).

Menaquinone biosynthesis, chorismate (+ polyprenyl-PP) => menaquinol (module M00116, partly present)
(1) Chorismate <=> Isochorismate (R01717, EC 5.4.4.2). Catalysed by menaquinone-specific isochorismate synthase: C0679_07645.
(2) Isochorismate <=> 2-Succinyl-5-enolpyruvyl-6-hydroxy-3-cyclohexene-1-carboxylate. Isochorismate + 2-Oxoglutarate <=> 2-Succinyl-5-enolpyruvyl-6-hydroxy-3-cyclohexene-1-carboxylate + CO2 (R08165, EC 2.2.1.9). Catalysed by 2-succinyl-5-enolpyruvyl-6-hydroxy-3-cyclohexene-1-carboxylate synthase: C0679_07650.
(3) 2-Succinyl-5-enolpyruvyl-6-hydroxy-3-cyclohexene-1-carboxylate <=> (1R,6R)-6-Hydroxy-2-succinylcyclohexa-2,4-diene-1-carboxylate. 2-Succinyl-5-enolpyruvyl-6-hydroxy-3-cyclohexene-1-carboxylate <=> (1R,6R)-6-Hydroxy-2-succinylcyclohexa-2,4-diene-1-carboxylate + Pyruvate (R08166, EC 4.2.99.20). Catalysed by 2-succinyl-6-hydroxy-2,4-cyclohexadiene-1-carboxylate synthase: menH (C0679_07655).
(4) (1R,6R)-6-Hydroxy-2-succinylcyclohexa-2,4-diene-1-carboxylate <=> 2-Succinylbenzoate. 2-Succinylbenzoate + H2O <=> (1R,6R)-6-Hydroxy-2-succinylcyclohexa-2,4-diene-1-carboxylate (R04031, EC 4.2.1.113). Catalysed by o-succinylbenzoate synthase: menC (C0679_07660).
(5) 2-Succinylbenzoate <=> 2-Succinylbenzoyl-CoA. ATP + 2-Succinylbenzoate + CoA <=> AMP + Diphosphate + 2-Succinylbenzoyl-CoA (R04030, EC 6.2.1.26). Catalysed by o-succinylbenzoate---CoA ligase: menE (C0679_14640).
(6) 2-Succinylbenzoyl-CoA <=> 1,4-Dihydroxy-2-naphthoyl-CoA. 2-Succinylbenzoyl-CoA <=> 1,4-Dihydroxy-2-naphthoyl-CoA + H2O (R07263, EC 4.1.3.36). Catalysed by naphthoate synthase: C0679_14635.
(7) 1,4-Dihydroxy-2-naphthoyl-CoA <=> 1,4-Dihydroxy-2-naphthoate. Reaction R07262. No gene is listed for this step.
(8) 1,4-Dihydroxy-2-naphthoate + all-trans-Polyprenyl diphosphate <=> Demethylmenaquinol. all-trans-Polyprenyl diphosphate + 1,4-Dihydroxy-2-naphthoate <=> Demethylmenaquinol + Diphosphate + CO2 (R10757, EC 2.5.1.74). Catalysed by 1,4-dihydroxy-2-naphthoate polyprenyltransferase: C0679_05530.
(9) Demethylmenaquinol <=> Menaquinol. Demethylmenaquinol + S-Adenosyl-L-methionine <=> Menaquinol + S-Adenosyl-L-homocysteine (R09736, EC 2.1.1.163). Catalysed by demethylmenaquinone methyltransferase / 2-methoxy-6-polyprenyl-1,4-benzoquinol methylase: C0679_08215.

Heme biosynthesis, plants and bacteria, glutamate => heme (module M00121, partly present)
(1) L-Glutamate <=> L-Glutamyl-tRNA(Glu). Reaction R05578. No gene is listed for this step.
(2) L-Glutamyl-tRNA(Glu) <=> (S)-4-Amino-5-oxopentanoate. Reaction R04109 (C0679_04990), as in step 1 of module M00846.
(3) (S)-4-Amino-5-oxopentanoate <=> 5-Aminolevulinate. Reaction R02272 (C0679_02915, hemL, C0679_11755), as in step 2 of module M00846.
(4) 5-Aminolevulinate <=> Porphobilinogen. Reaction R00036 (C0679_05005), as in step 3 of module M00846.
(5) Porphobilinogen <=> Hydroxymethylbilane. Reaction R00084 (C0679_04995), as in step 4 of module M00846.
(6) Hydroxymethylbilane <=> Uroporphyrinogen III. Reaction R03165 (C0679_05000), as in step 5 of module M00846.
(7) Uroporphyrinogen III <=> Coproporphyrinogen III. Uroporphyrinogen III <=> Coproporphyrinogen III + 4 CO2 (R03197, EC 4.1.1.37). Catalysed by uroporphyrinogen decarboxylase: C0679_01400, C0679_05010.
(8) Coproporphyrinogen III <=> Protoporphyrinogen IX. Reaction R03220 or R06895. No gene is listed for this step.
(9) Protoporphyrinogen IX <=> Protoporphyrin. Protoporphyrinogen IX + 3 Oxygen <=> Protoporphyrin + 3 Hydrogen peroxide (R03222, EC 1.3.3.4). Catalysed by protoporphyrinogen/coproporphyrinogen III oxidase: hemG (C0679_01560).
(10) Protoporphyrin <=> Heme. Protoporphyrin + Fe2+ <=> Heme + 2 H+ (R00310, EC 4.98.1.1). Catalysed by protoporphyrin/coproporphyrin ferrochelatase: C0679_02085, hemH (C0679_05465).

Lysine biosynthesis, DAP aminotransferase pathway, aspartate => lysine (module M00527, partly present)
(1) L-Aspartate <=> 4-Phospho-L-aspartate. Reaction R00480 (C0679_01465, C0679_06980, C0679_10270), as in step 1 of module M00018.
(2) 4-Phospho-L-aspartate <=> L-Aspartate 4-semialdehyde. Reaction R02291 (C0679_06975), as in step 2 of module M00018.
(3) L-Aspartate 4-semialdehyde <=> (2S,4S)-4-Hydroxy-2,3,4,5-tetrahydrodipicolinate. L-Aspartate 4-semialdehyde + Pyruvate <=> (2S,4S)-4-Hydroxy-2,3,4,5-tetrahydrodipicolinate + H2O (R10147, EC 4.3.3.7). Catalysed by 4-hydroxy-tetrahydrodipicolinate synthase: C0679_06985, C0679_13405.
(4) (2S,4S)-4-Hydroxy-2,3,4,5-tetrahydrodipicolinate <=> 2,3,4,5-Tetrahydrodipicolinate. 2,3,4,5-Tetrahydrodipicolinate + NAD+ + H2O <=> (2S,4S)-4-Hydroxy-2,3,4,5-tetrahydrodipicolinate + NADH + H+ (R04198, EC 1.17.1.8). Catalysed by 4-hydroxy-tetrahydrodipicolinate reductase: C0679_07925. Alternatively: 2,3,4,5-Tetrahydrodipicolinate + NADP+ + H2O <=> (2S,4S)-4-Hydroxy-2,3,4,5-tetrahydrodipicolinate + NADPH + H+ (R04199, EC 1.17.1.8). Catalysed by 4-hydroxy-tetrahydrodipicolinate reductase: C0679_07925.
(5) 2,3,4,5-Tetrahydrodipicolinate <=> LL-2,6-Diaminoheptanedioate. Reaction R07613. No gene is listed for this step.
(6) LL-2,6-Diaminoheptanedioate <=> meso-2,6-Diaminoheptanedioate (R02735, EC 5.1.1.7). Catalysed by diaminopimelate epimerase: C0679_05395.
(7) meso-2,6-Diaminoheptanedioate <=> L-Lysine. meso-2,6-Diaminoheptanedioate <=> L-Lysine + CO2 (R00451, EC 4.1.1.20). Catalysed by diaminopimelate decarboxylase: lysA (C0679_08400).

Shikimate pathway, phosphoenolpyruvate + erythrose-4P => chorismate (module M00022, partly present)
(1) Phosphoenolpyruvate + D-Erythrose 4-phosphate <=> 2-Dehydro-3-deoxy-D-arabino-heptonate 7-phosphate. Phosphoenolpyruvate + D-Erythrose 4-phosphate + H2O <=> 2-Dehydro-3-deoxy-D-arabino-heptonate 7-phosphate + Orthophosphate (R01826, EC 2.5.1.54). Catalysed by 3-deoxy-7-phosphoheptulonate synthase: aroF (C0679_09375).
(2) 2-Dehydro-3-deoxy-D-arabino-heptonate 7-phosphate <=> 3-Dehydroquinate. 2-Dehydro-3-deoxy-D-arabino-heptonate 7-phosphate <=> 3-Dehydroquinate + Orthophosphate (R03083, EC 4.2.3.4). Catalysed by 3-dehydroquinate synthase: aroB (C0679_09380).
(3) 3-Dehydroquinate <=> 3-Dehydroshikimate. 3-Dehydroquinate <=> 3-Dehydroshikimate + H2O (R03084, EC 4.2.1.10). Catalysed by 3-dehydroquinate dehydratase I: aroD (C0679_09360).
(4) 3-Dehydroshikimate <=> Shikimate. Reaction R02413. No gene is listed for this step.
(5) Shikimate <=> Shikimate 3-phosphate. ATP + Shikimate <=> ADP + Shikimate 3-phosphate (R02412, EC 2.7.1.71). Catalysed by shikimate kinase: C0679_01555.
(6) Shikimate 3-phosphate <=> 5-O-(1-Carboxyvinyl)-3-phosphoshikimate. Phosphoenolpyruvate + Shikimate 3-phosphate <=> Orthophosphate + 5-O-(1-Carboxyvinyl)-3-phosphoshikimate (R03460, EC 2.5.1.19). Catalysed by 3-phosphoshikimate 1-carboxyvinyltransferase: aroA (C0679_01545).
(7) 5-O-(1-Carboxyvinyl)-3-phosphoshikimate <=> Chorismate. 5-O-(1-Carboxyvinyl)-3-phosphoshikimate <=> Chorismate + Orthophosphate (R01714, EC 4.2.3.5). Catalysed by chorismate synthase: C0679_01535.

Ornithine-ammonia cycle (module M00978, partly present)
(1) Ammonia <=> L-Glutamine. ATP + L-Glutamate + Ammonia <=> ADP + Orthophosphate + L-Glutamine (R00253, EC 6.3.1.2). Catalysed by glutamine synthetase: glnA (C0679_07275).
(2) L-Glutamine <=> Carbamoyl phosphate. 2 ATP + L-Glutamine + HCO3- + H2O <=> 2 ADP + Orthophosphate + L-Glutamate + Carbamoyl phosphate (R00575, EC 6.3.5.5). Catalysed by carbamoyl-phosphate synthase large subunit: C0679_06420, C0679_13895; carbamoyl-phosphate synthase small subunit: C0679_06415, C0679_13900.
(3) Carbamoyl phosphate <=> L-Citrulline. Carbamoyl phosphate + L-Ornithine <=> Orthophosphate + L-Citrulline (R01398, EC 2.1.3.3). Catalysed by ornithine carbamoyltransferase: argF (C0679_13890).
(4) L-Citrulline <=> N-(L-Arginino)succinate. ATP + L-Citrulline + L-Aspartate <=> AMP + Diphosphate + N-(L-Arginino)succinate (R01954, EC 6.3.4.5). Catalysed by argininosuccinate synthase: C0679_13885.
(5) N-(L-Arginino)succinate <=> L-Arginine. N-(L-Arginino)succinate <=> Fumarate + L-Arginine (R01086, EC 4.3.2.1). Catalysed by argininosuccinate lyase: argH (C0679_13880).
(6) L-Arginine <=> CO2 + Ammonia. Reaction R13308. No gene is listed for this step.

C5 isoprenoid biosynthesis, mevalonate pathway (module M00095, partly present)
(1) Acetyl-CoA <=> Acetoacetyl-CoA. Reaction R00238. No gene is listed for this step.
(2) Acetoacetyl-CoA + Acetyl-CoA <=> (S)-3-Hydroxy-3-methylglutaryl-CoA. Reaction R01978. No gene is listed for this step.
(3) (S)-3-Hydroxy-3-methylglutaryl-CoA <=> (R)-Mevalonate. Reaction R02082. No gene is listed for this step.
(4) (R)-Mevalonate <=> (R)-5-Phosphomevalonate. ATP + (R)-Mevalonate <=> ADP + (R)-5-Phosphomevalonate (R02245, EC 2.7.1.36). Catalysed by mevalonate kinase: mvk (C0679_13275).
(5) (R)-5-Phosphomevalonate <=> (R)-5-Diphosphomevalonate. ATP + (R)-5-Phosphomevalonate <=> ADP + (R)-5-Diphosphomevalonate (R03245, EC 2.7.4.2). Catalysed by phosphomevalonate kinase: C0679_13265.
(6) (R)-5-Diphosphomevalonate <=> Isopentenyl diphosphate. ATP + (R)-5-Diphosphomevalonate <=> ADP + Orthophosphate + Isopentenyl diphosphate + CO2 (R01121, EC 4.1.1.33). Catalysed by diphosphomevalonate decarboxylase: mvaD (C0679_13270).
(7) Isopentenyl diphosphate <=> Dimethylallyl diphosphate. Reaction R01123 (C0679_13260), as in step 8 of module M00096.

Trehalose biosynthesis, D-glucose-1P => trehalose (module M00565, partly present)
(1) D-Glucose 1-phosphate <=> ADP-glucose. ATP + D-Glucose 1-phosphate <=> Diphosphate + ADP-glucose (R00948, EC 2.7.7.27). Catalysed by glucose-1-phosphate adenylyltransferase: glgD (C0679_08115), C0679_08120, glgD (C0679_08975).
(2) ADP-glucose <=> Amylose. ADP-glucose + Amylose <=> ADP + Amylose (R02421, EC 2.4.1.21). Catalysed by starch synthase: C0679_08125.
(3) Amylose <=> Starch (R02110, EC 2.4.1.18). Catalysed by 1,4-alpha-glucan branching enzyme: C0679_08130.
(4) Starch <=> Maltodextrin. Reaction R11261. No gene is listed for this step.
(5) Maltodextrin <=> 1-alpha-D-[(1->4)-alpha-D-Glucosyl](n-1)-alpha-D-glucopyranoside. Reaction R01824. No gene is listed for this step.
(6) 1-alpha-D-[(1->4)-alpha-D-Glucosyl](n-1)-alpha-D-glucopyranoside <=> alpha,alpha-Trehalose. Reaction R11256. No gene is listed for this step.

Further reactions
* 2-Phosphoglycolate <=> Glycolate. 2-Phosphoglycolate + H2O <=> Glycolate + Orthophosphate (R01334, EC 3.1.3.18). Catalysed by phosphoglycolate phosphatase: C0679_03235.
* Glycolate + Oxygen <=> Glyoxylate + Hydrogen peroxide (R00475, EC 1.1.3.15). Catalysed by glycolate dehydrogenase FAD-linked subunit: C0679_10780; glycolate dehydrogenase iron-sulfur subunit: C0679_10775.
* Glyoxylate + L-Glutamate <=> 2-Oxoglutarate + Glycine. Glycine + 2-Oxoglutarate <=> Glyoxylate + L-Glutamate (R00372, EC 2.6.1.-). Catalysed by 2-aminoadipate transaminase: C0679_01755.
* Glycine <=> L-Serine. 5,10-Methylenetetrahydrofolate + Glycine + H2O <=> Tetrahydrofolate + L-Serine (R00945, EC 2.1.2.1). Catalysed by glycine hydroxymethyltransferase: C0679_14255.
* Glycine <=> Ammonia. Glycine + Tetrahydrofolate + NAD+ <=> 5,10-Methylenetetrahydrofolate + Ammonia + CO2 + NADH + H+ (R01221, EC 1.4.1.27). Catalysed by glycine cleavage system P protein (glycine dehydrogenase) subunit 1: C0679_08945; glycine cleavage system P protein (glycine dehydrogenase) subunit 2: C0679_08940; dihydrolipoyl dehydrogenase: lpdA (C0679_06120), lpdA (C0679_08595); glycine cleavage system T protein (aminomethyltransferase): gcvT (C0679_08950); glycine cleavage system H protein: gcvH (C0679_05290).
* 2-Methoxy-6-all-trans-polyprenyl-1,4-benzoquinol <=> 5-Methoxy-2-methyl-3-(all-trans-polyprenyl)benzene-1,4-diol. S-Adenosyl-L-methionine + 2-Methoxy-6-all-trans-polyprenyl-1,4-benzoquinol <=> S-Adenosyl-L-homocysteine + 5-Methoxy-2-methyl-3-(all-trans-polyprenyl)benzene-1,4-diol (R09737, EC 2.1.1.201). Catalysed by demethylmenaquinone methyltransferase / 2-methoxy-6-polyprenyl-1,4-benzoquinol methylase: C0679_08215.
* D-Fructose 6-phosphate <=> D-Mannose 6-phosphate. D-Mannose 6-phosphate <=> D-Fructose 6-phosphate (R00772, EC 5.3.1.8). Catalysed by mannose-6-phosphate isomerase: manA (C0679_04240).
* D-Mannose 1-phosphate <=> GDP-mannose. GTP + D-Mannose 1-phosphate <=> Diphosphate + GDP-mannose (R00885, EC 2.7.7.13). Catalysed by mannose-1-phosphate guanylyltransferase: C0679_04080.
* Anthraniloyl-CoA <=> 2-Methylquinolin-4-ol. Anthraniloyl-CoA + 2 Malonyl-CoA <=> 2-Methylquinolin-4-ol + 3 CO2 + 3 CoA (R12049, EC 2.3.1.-). Catalysed by acyl carrier protein: acpP (C0679_06590).
* Indoleglycerol phosphate <=> Indole. Indoleglycerol phosphate <=> Indole + D-Glyceraldehyde 3-phosphate (R02340, EC 4.2.1.20). Catalysed by tryptophan synthase alpha chain: C0679_08175; tryptophan synthase beta chain: trpB.
* L-Methionine <=> S-Adenosyl-L-methionine. Orthophosphate + Diphosphate + S-Adenosyl-L-methionine <=> ATP + L-Methionine + H2O (R00177, EC 2.5.1.6). Catalysed by S-adenosylmethionine synthetase: C0679_10705.
* Acetyl-CoA + Oxaloacetate <=> Citrate. Citrate + CoA <=> Acetyl-CoA + H2O + Oxaloacetate (R00351, EC 2.3.3.1, 2.3.3.5). Catalysed by citrate synthase: C0679_10420.
* Citrate <=> cis-Aconitate. Citrate <=> cis-Aconitate + H2O (R01325, EC 4.2.1.3). Catalysed by aconitate hydratase: acnA (C0679_07440).
* cis-Aconitate <=> Isocitrate. Isocitrate <=> cis-Aconitate + H2O (R01900, EC 4.2.1.3). Catalysed by aconitate hydratase: acnA.
* 2-Dehydropantoate <=> (R)-Pantoate. (R)-Pantoate + NADP+ <=> 2-Dehydropantoate + NADPH + H+ (R02472, EC 1.1.1.169). Catalysed by 2-dehydropantoate 2-reductase: C0679_01935, C0679_03220, C0679_10105, C0679_13950, C0679_15090.
* Chorismate <=> Prephenate (R01715, EC 5.4.99.5). Catalysed by chorismate mutase: C0679_08575.
* Phenylpyruvate <=> L-Phenylalanine. L-Phenylalanine + 2-Oxoglutarate <=> Phenylpyruvate + L-Glutamate (R00694, EC 2.6.1.1, 2.6.1.9). Catalysed by aspartate aminotransferase: C0679_07900; histidinol-phosphate aminotransferase: hisC, C0679_11360; aspartate aminotransferase: C0679_15185.
* Fe-coproporphyrin III <=> Heme. Fe-coproporphyrin III + 2 Hydrogen peroxide <=> Heme + 2 CO2 + 4 H2O (R11522, EC 1.3.98.5). Catalysed by hydrogen peroxide-dependent heme synthase: C0679_14535.
* Glucosyl-4,4'-diaponeurosporenoate <=> Staphyloxanthin (R07656, EC 2.3.1.-). Catalysed by glycosyl-4,4'-diaponeurosporenoate acyltransferase: C0679_12620.
* L-Glutamate + L-Cysteine => gamma-L-Glutamyl-L-cysteine. ATP + L-Glutamate + L-Cysteine <=> ADP + Orthophosphate + gamma-L-Glutamyl-L-cysteine (R00894, EC 6.3.2.2). Catalysed by glutamate---cysteine ligase: C0679_14375.
* trans,trans-Farnesyl diphosphate <=> di-trans,poly-cis-Undecaprenyl diphosphate. trans,trans-Farnesyl diphosphate + 8 Isopentenyl diphosphate <=> di-trans,poly-cis-Undecaprenyl diphosphate + 8 Diphosphate (R06447, EC 2.5.1.31). Catalysed by undecaprenyl diphosphate synthase: C0679_06875, C0679_12700.
* trans,trans-Farnesyl diphosphate <=> all-trans-Heptaprenyl diphosphate. trans,trans-Farnesyl diphosphate + 4 Isopentenyl diphosphate <=> all-trans-Heptaprenyl diphosphate + 4 Diphosphate (R09247, EC 2.5.1.30). Catalysed by heptaprenyl diphosphate synthase component 1: C0679_08220; heptaprenyl diphosphate synthase component 2: C0679_08210.
* Acyl-carrier protein + Malonyl-CoA <=> Malonyl-[acyl-carrier protein]. Malonyl-CoA + Acyl-carrier protein <=> CoA + Malonyl-[acyl-carrier protein] (R01626, EC 2.3.1.39). Catalysed by [acyl-carrier-protein] S-malonyltransferase: fabD (C0679_06580).
